One subsystem of AGORA2 Staphylococcus aureus M0571, a genome-scale metabolic model of Staphylococcus aureus M0571, version 2.01: 7 reactions and 9 genes.

1. Formate Dehydrogenase, EC 1.2.1.2
   Formate + NAD+ => CO2 + NADH  (cytosol)
   Genes: UIK_RS07370 or UIK_RS10150 or UIK_RS07230
   Rhea 15988; KEGG R00519; MetaNetX MNXR99475

2. Glycoaldehyde:CO2 ligase, EC 4.1.1.40
   CO2 + glycolaldehyde => H+ + 3-hydroxypyruvate  (cytosol)
   MetaNetX MNXR3013

3. glu-L[c]:ferredoxin oxidoreductase (transaminating), EC 1.4.7.1
   Oxidized ferredoxin + 2 L-glutamate <=> 2-Oxoglutarate + Reduced ferredoxin + L-glutamine  (cytosol)
   Genes: UIK_RS08110
   MetaNetX MNXR35431

4. Glyoxylate Oxidase
   glyoxylate + H2O + NAD+ => 2 H+ + NADH + oxalate(2-)  (cytosol)
   Genes: UIK_RS05560 or UIK_RS06455
   MetaNetX MNXR100304

5. Glycolate dehydrogenase (NAD), EC 1.1.1.26
   glyoxylate + H+ + NADH => glycolate + NAD+  (cytosol)
   Genes: (UIK_RS13720 or UIK_RS07345) and (UIK_RS07345 or UIK_RS13720)
   MetaNetX MNXR2759

6. Glycolate Dehydrogenase (NADP), EC 1.1.1.79
   glyoxylate + H+ + NADPH => glycolate + NADP+  (cytosol)
   Genes: (UIK_RS07345 or UIK_RS13720) and (UIK_RS13720 or UIK_RS07345)
   Rhea 10995; KEGG R00465; MetaNetX MNXR100332

7. Phosphoglycolate Phosphatase, EC 3.1.3.18
   2-phosphonatoglycolate(3-) + H2O => glycolate + phosphate  (cytosol)
   Genes: UIK_RS07425
   MetaNetX MNXR4193

Subsystem: Glyoxylate and dicarboxylate metabolism